One subsystem of AGORA2 Salmonella enterica subsp enterica serovar Heidelberg str SL486, a genome-scale metabolic model of Salmonella enterica subsp enterica serovar Heidelberg str SL486, version 2.01: 4 reactions and 2 genes.

1. Coniferyl aldehyde:NADP oxidoreductase
   Coniferaldehyde + H2O + NADP+ ⇌ Ferulate + 2 H+ + NADPH  (cytosol)
   Genes: SEHB_RS06015 or WP_000173208.1

2. Coniferyl aldehyde:NAD oxidoreductase
   Coniferaldehyde + H2O + NAD+ ⇌ Ferulate + 2 H+ + NADH  (cytosol)
   Genes: SEHB_RS06015 or WP_000173208.1

3. sinapoyl aldehyde:NADP oxidoreductase
   H2O + NADP+ + Sinapaldehyde ⇌ 2 H+ + NADPH + Sinapate  (cytosol)
   Genes: WP_000173208.1 or SEHB_RS06015

4. sinapoyl aldehyde:NAD oxidoreductase
   H2O + NAD+ + Sinapaldehyde ⇌ 2 H+ + NADH + Sinapate  (cytosol)
   Genes: WP_000173208.1 or SEHB_RS06015

Genes: SEHB_RS06015, WP_000173208.1

Subsystem: Phenylpropanoid biosynthesis